Cardiolipin Biosynthesis CL(10:0/15:1(9Z)/18:1(9Z)/25:1(9Z)) (PW005113)

Organism: Saccharomyces cerevisiae S288C
Source: YMDB

Proteins
Probable 1-acyl-sn-glycerol-3-phosphate acyltransferase (SLC1, YDL052C, P33333); Glycerol-3-phosphate O-acyltransferase 1 (GPT1, YBL011W, P32784); Glycerol-3-phosphate O-acyltransferase 2 (GPT2, YKR067W, P36148); Lysophospholipid acyltransferase (ALE1, YOR175C, Q08548); CDP-diacylglycerol--glycerol-3-phosphate 3-phosphatidyltransferase (PGS1, YCL004W, P25578); Phosphatidate cytidylyltransferase (CDS1, YBR029C, P38221); Cardiolipin synthase (CRD1, YDL142C, Q07560); Lipase 5 (TGL5, YOR081C, Q12043); Lipase 4 (TGL4, YKR089C, P36165); Phosphatidylglycerophosphatase GEP4, mitochondrial (GEP4, YHR100C, P38812); Taz1p (N1NWI7); Cld1p (N1P9W4); Mitochondrial distribution and morphology protein 35 (MDM35, YKL053C-A, O60200); Mitochondrial distribution and morphology protein 10 (MDM10, YAL010C, P18409); Maintenance of mitochondrial morphology protein 1 (MMM1, YLL006W, P41800); Mitochondrial distribution and morphology protein 34 (MDM34, YGL219C, P53083); Phosphatidate cytidylyltransferase, mitochondrial (TAM41, YGR046W, P53230); Protein UPS1, mitochondrial (UPS1, YLR193C, Q05776); Lysophosphatidic acid:oleoyl-CoA acyltransferase 1 (LOA1, YPR139C, Q06508); Mitochondrial distribution and morphology protein 12 (MDM12, YOL009C, Q92328)

Metabolites
Coenzyme A; Glycerol 3-phosphate; Pyrophosphate; LPA(16:0/0:0); Cytidine triphosphate; Palmityl-CoA; Dihydroxyacetone phosphate; Cytidine monophosphate; NADPH; NADP; hexadec-2-enoyl-CoA; palmitoyl-CoA; hydron; water; phosphate; PA(16:0/16:1(9Z)); CL(10:0/15:1(9Z)/18:1(9Z)/25:1(9Z)); 1-MLCL(0:0/10:0/15:1(9Z)/18:1(9Z)); 2-MLCL(10:0/15:1(9Z)/18:1(9Z)/0:0); CDP-DG(10:0/15:1(9Z)); CDP-DG(18:1(9Z)/25:1(9Z)); PA(10:0/15:1(9Z)); PGP(16:0/16:0); PG(16:0/16:0); Glycerone phosphate

Reactions of these enzymes among the pathway's metabolites
1. PA(10:0/15:1(9Z)) + Hydrogen Ion + Cytidine triphosphate => Pyrophosphate + CDP-DG(10:0/15:1(9Z)); enzyme: Phosphatidate cytidylyltransferase (CDS1), Phosphatidate cytidylyltransferase, mitochondrial (TAM41)
2. CDP-DG(10:0/15:1(9Z)) + Glycerol 3-phosphate => PGP(16:0/16:0) + Hydrogen Ion + Cytidine monophosphate; enzyme: CDP-diacylglycerol--glycerol-3-phosphate 3-phosphatidyltransferase (PGS1)
3. PGP(16:0/16:0) + water => phosphate + PG(16:0/16:0); enzyme: Phosphatidylglycerophosphatase GEP4, mitochondrial (GEP4)
4. PG(16:0/16:0) + CDP-DG(18:1(9Z)/25:1(9Z)) => Cytidine monophosphate + Hydrogen Ion + CL(10:0/15:1(9Z)/18:1(9Z)/25:1(9Z)); enzyme: Cardiolipin synthase (CRD1)
5. CL(10:0/15:1(9Z)/18:1(9Z)/25:1(9Z)) => 1-MLCL(0:0/10:0/15:1(9Z)/18:1(9Z)); enzyme: Cld1p (N1P9W4)
6. 2-MLCL(10:0/15:1(9Z)/18:1(9Z)/0:0) => CL(10:0/15:1(9Z)/18:1(9Z)/25:1(9Z)); enzyme: Taz1p (N1NWI7)